Glutathione Metabolism (SMP0448425)

Organism: Campylobacter jejuni subsp. jejuni 81-176
Category: Metabolite Pathway / Metabolic
Propagated by homology from SMP0000853

Description
The biosynthesis of glutathione starts with the introduction of L-glutamic acid through either a glutamate:sodium symporter, glutamate / aspartate : H+ symporter GltP or a glutamate / aspartate ABC transporter. Once in the cytoplasm, L-glutamice acid reacts with L-cysteine through an ATP glutamate-cysteine ligase resulting in gamma-glutamylcysteine. This compound reacts which Glycine through an ATP driven glutathione synthetase thus catabolizing Glutathione. This compound is metabolized through a spontaneous reaction with an oxidized glutaredoxin resulting in a reduced glutaredoxin and an oxidized glutathione. This compound is reduced by a NADPH glutathione reductase resulting in a glutathione. Glutathione can then be degraded into various different glutathione containing compounds by reacting with a napthalene or Bromobenzene-2,3-oxide through a glutathione S-transferase.